Phosphatidylcholine Biosynthesis PC(18:1(9Z)/14:0) (SMP0014419, PW015290)

Organism: Homo sapiens
Category: Metabolite Pathway / Metabolic

Description
Phosphatidylcholines (PC) are a class of phospholipids that incorporate a phosphocholine headgroup into a diacylglycerol backbone. They are the most abundant phospholipid in eukaryotic cell membranes and has both structural and signalling roles. In eukaryotes, there exist two phosphatidylcholine biosynthesis pathways: the Kennedy pathway and the methylation pathway. The Kennedy pathway begins with the direct phosphorylation of free choline into phosphocholine followed by conversion into CDP-choline and subsequently phosphatidylcholine. It is the major synthesis route in animals. The methylation pathway involves the 3 successive methylations of phosphatidylethanolamine to form phosphatidylcholine. The first reaction of the Kennedy pathway involves the cytosol-localized enzyme choline/ethanolamine kinase catalyzing the conversion of choline into phosphocholine. Second, choline-phosphate cytidylyltransferase, localized to the endoplasmic reticulum membrane, catalyzes the conversion of phosphocholine to CDP-choline. Last, choline/ethanolaminephosphotransferase catalyzes phosphatidylcholine biosynthesis from CDP-choline. It requires either magnesium or manganese ions as cofactors. A parallel Kennedy pathway forms phosphatidylethanolamine from ethanolamine - the only difference being a different enzyme, ethanolamine-phosphate cytidylyltransferase, catalyzing the second step. Phosphatidylethanolamine is also synthesized from phosphatidylserine in the mitochondrial membrane by phosphatidylserine decarboxylase. Phosphatidylethanolamine funnels into the methylation pathway in which phosphatidylethanolamine N-methyltransferase (PEMT) then catalyzes three sequential N-methylation steps to convert phosphatidylethanolamine to phosphatidylcholine. PEMT uses S-adenosyl-L-methionine as a methyl donor.

Reactions and transport
1. Ethanolamine + Adenosine triphosphate => Adenosine diphosphate + Hydrogen Ion + O-Phosphoethanolamine; enzyme: Choline kinase alpha (CHKA); EC 2.7.1.82
2. Cytidine triphosphate + O-Phosphoethanolamine => CDP-Ethanolamine + Pyrophosphate; enzyme: Ethanolamine-phosphate cytidylyltransferase (PCYT2); EC 2.7.7.14
3. CDP-Ethanolamine + DG(18:1(9Z)/14:0/0:0) => Cytidine monophosphate + PE(18:1(9Z)/14:0); enzyme: Choline/ethanolaminephosphotransferase 1 (CEPT1)
4. PE(18:1(9Z)/14:0) + S-Adenosylmethionine => S-Adenosylhomocysteine + PE-NMe(18:1(9Z)/14:0); enzyme: Phosphatidylethanolamine N-methyltransferase (PEMT)
5. PE-NMe(18:1(9Z)/14:0) + S-Adenosylmethionine => S-Adenosylhomocysteine + PE-NMe2(18:1(9Z)/14:0); enzyme: Phosphatidylethanolamine N-methyltransferase (PEMT); EC 2.1.1.71
6. PE-NMe2(18:1(9Z)/14:0) + S-Adenosylmethionine => PC(18:1(9Z)/14:0) + S-Adenosylhomocysteine; enzyme: Phosphatidylethanolamine N-methyltransferase (PEMT); EC 2.1.1.71
7. Choline + Adenosine triphosphate => Adenosine diphosphate + Phosphorylcholine; enzyme: Choline kinase alpha (CHKA)
8. Cytidine triphosphate + Phosphorylcholine => CDP-Choline + Pyrophosphate; enzyme: Choline-phosphate cytidylyltransferase A (PCYT1A); EC 2.7.7.15
9. DG(18:1(9Z)/14:0/0:0) + CDP-Choline => Cytidine monophosphate + PC(18:1(9Z)/14:0) + Hydrogen Ion; enzyme: Choline/ethanolaminephosphotransferase 1 (CEPT1)
10. PS(18:1(9Z)/14:0) => PE(18:1(9Z)/14:0) + Carbon dioxide; enzyme: Phosphatidylserine decarboxylase proenzyme (PISD)

Proteins
Phosphatidylethanolamine N-methyltransferase (PEMT, Q9UBM1); Phosphatidylserine decarboxylase proenzyme (PISD, Q9UG56); Ethanolamine-phosphate cytidylyltransferase (PCYT2, Q99447); Choline/ethanolaminephosphotransferase 1 (CEPT1, Q9Y6K0); Choline kinase alpha (CHKA, P35790); Choline-phosphate cytidylyltransferase A (PCYT1A, P49585)

Metabolites
Adenosine diphosphate; Adenosine triphosphate; CDP-Choline; CDP-Ethanolamine; Carbon dioxide; Choline; Cytidine monophosphate; Cytidine triphosphate; DG(18:1(9Z)/14:0/0:0); Ethanolamine; Hydrogen Ion; O-Phosphoethanolamine; PC(18:1(9Z)/14:0); PE(18:1(9Z)/14:0); PE-NMe(18:1(9Z)/14:0); PE-NMe2(18:1(9Z)/14:0); PS(18:1(9Z)/14:0); Phosphorylcholine; Pyrophosphate; S-Adenosylhomocysteine; S-Adenosylmethionine

References
PMID 19915674, PMID 22791820, PMID 10893425, PMID 24387990, PMID 24387991, PMID 7918629, PMID 9083101, PMID 14702039